Streptomyces_coelicolor_A3(2)_SEED_model (yw595/SEED): Cobalamin synthesis
Organism: Streptomyces coelicolor A3(2)
6 reactions and 8 genes.

reaction | equation | compartment | EC | gene rule | PMID
L-threonine-O-3-phosphate carboxy-lyase | H+ + L-Threonine phosphate => CO2 + (R)-1-Aminopropan-2-yl phosphate | cytosol | 4.1.1.81 | peg.1826 | -
Nicotinate-nucleotide:dimethylbenzimidazole | Nicotinate ribonucleotide + Dimethylbenzimidazole <=> H+ + Niacin + alpha-Ribazole 5'-phosphate | cytosol | 2.4.2.21 | (peg.1521) or (peg.2140) | -
ATP:cob(I)yrinic acid-a,c-diamide Cobeta-adenosyltransferase | ATP + Cob(I)yrinate diamide <=> Triphosphate + Adenosyl cobyrinate diamide | cytosol | 2.5.1.17 | (peg.1818) or (peg.5333) | -
adenosylcobyric acid synthase (glutamine-hydrolysing) | 4 H2O + 4 ATP + 4 L-Glutamine + Adenosyl cobyrinate diamide <=> 4 ADP + 4 Phosphate + 4 L-Glutamate + 4 H+ + Adenosylcobyric acid | cytosol | 6.3.5.10 | peg.1815 | -
Adenosyl cobinamide phosphate guanyltransferase | GTP + H+ + Adenosyl cobinamide phosphate <=> PPi + Adenosylcobinamide-GDP | cytosol | 2.7.7.62 | peg.2138 | -
Adenosylcobalamin 5'-phosphate synthase | alpha-Ribazole + Adenosylcobinamide-GDP <=> GMP + Calomide | cytosol | 2.7.8.26 | peg.2142 | -